A KEGG organism pathway
Organism: Pseudomonas sp. JY-Q (Prokaryotes > Bacteria > other Gammaproteobacteria > Pseudomonas)
Projected from a reference pathway through KEGG orthologs, so not all of it need apply to this organism.

[Reactions]
Daidzin => Daidzein. Daidzin + H2O <=> Daidzein + beta-D-Glucose (R13051, EC 3.2.1.21). Catalysed by beta-glucosidase: AA098_05585.
Genistin => Genistein. Genistin + H2O <=> Genistein + beta-D-Glucose (R13052, EC 3.2.1.21). Catalysed by beta-glucosidase: AA098_05585.
Isoquercitrin => Quercetin. Isoquercitrin + H2O <=> Quercetin + beta-D-Glucose (R13065, EC 3.2.1.21). Catalysed by beta-glucosidase: AA098_05585.
Naringenin 7-O-beta-D-glucoside => Naringenin. Naringenin 7-O-beta-D-glucoside + H2O <=> Naringenin + beta-D-Glucose (R13081, EC 3.2.1.21). Catalysed by beta-glucosidase: AA098_05585.

The pathway described above: Degradation of flavonoids - Pseudomonas sp. JY-Q
KEGG pathway psjy00946
Class: Metabolism > Biosynthesis of other secondary metabolites
